One subsystem of Mergem of Model Exported from COBRA Toolbox translated to bigg (mergem v1.1.0) (felipeg210303/GEMcompare), a genome-scale metabolic model of an organism or community that the file does not name: 4 reactions.
The model file names no subsystems; reactions are grouped by the subsystem or pathway that their identifiers have in BiGG, VMH, KEGG or MetaCyc, so a group may be only a fragment of its pathway.

reaction | equation | compartment | EC | gene rule | PMID
NAD synthase (nh3) | ATP + Deamino-NAD+ + Ammonium → AMP + H+ + Nicotinamide adenine dinucleotide + Diphosphate | cytoplasm | 6.3.1.5, 6.3.5.1 | - | -
Nicotinate-nucleotide diphosphorylase (carboxylating) | 2 H+ + 5-Phospho-alpha-D-ribose 1-diphosphate + Quinolinate → CO2 + Nicotinate D-ribonucleotide + Diphosphate | cytoplasm | 2.4.2.19 | - | -
Nicotinamidase | H2O + Nicotinamide → Nicotinate + Ammonium | cytoplasm | 3.5.1.19 | - | -
Purine-nucleoside phosphorylase (Adenosine) | Adenosine + Phosphate ⇌ Adenine + Alpha-D-Ribose 1-phosphate | cytoplasm | 2.4.2.1 | - | -

Subsystem: NAD Biosynthesis